Isoquinoline alkaloid biosynthesis in Leptospira interrogans serogroup Icterohaemorrhagiae serovar Lai (strain IPAV)
Subsystem of Path2Models BMID000000142747, a genome-scale metabolic model of Leptospira interrogans serogroup Icterohaemorrhagiae serovar Lai (strain IPAV). It holds 2 reactions and 2 genes.
The model assigns no subsystems; reactions are grouped by the KEGG pathway of their KEGG reaction, so a group may be only a fragment of its pathway. Arrows are two-way because the pipeline did not curate directions.

1. L-tyrosine:2-oxoglutarate aminotransferase, EC 2.6.1.1, 2.6.1.5, 2.6.1.57, 2.6.1.9
   2-oxoglutarate + L-tyrosine zwitterion <-> 3-(4-hydroxyphenyl)pyruvate + L-glutamate  (intracellular)
   Genes: LIF_A1730 or LIF_A0957

2. L-Tyrosine:oxygen oxidoreductase (deaminating), EC 1.4.3.2
   H(+) + H2O + dioxygen + L-tyrosine zwitterion <-> H(+) + NH4(+) + 3-(4-hydroxyphenyl)pyruvate + hydrogen peroxide  (intracellular)
   Genes: LIF_A0957 or LIF_A1730

Genes: LIF_A1730, LIF_A0957